Amino acid metabolism: Valine, Leucine and Isoleucine biosynthesis in an organism or community that the file does not name
Subsystem of SRR9275132.asm1 (Gibbons-Lab/2021_microbiome_course_data), a genome-scale metabolic model of an organism or community that the file does not name. It holds 3 reactions and 3 genes.
The model file names no subsystems; reactions are grouped by the subsystem or pathway that their identifiers have in BiGG, VMH, KEGG or MetaCyc, so a group may be only a fragment of its pathway.

- 2-(alpha-Hydroxyethyl)thiamine diphosphate + Pyruvate => (S)-2-Acetolactate + Thiamine diphosphate in the cytosol. Acetolactate synthase (step 2), encoded by k141_1020_4 or k141_1020_5.
- (S)-2-Aceto-2-hydroxybutanoate => (R)-3-Hydroxy-3-methyl-2-oxopentanoate in the cytosol. Ketol-acid reductoisomerase, encoded by k141_1020_3.
- (R)-3-Hydroxy-3-methyl-2-oxopentanoate + H+ + Nicotinamide adenine dinucleotide phosphate - reduced => (R)-2,3-Dihydroxy-3-methylpentanoate + Nicotinamide adenine dinucleotide phosphate in the cytosol. Ketol-acid reductoisomerase, (R)-2,3-Dihydroxy-3-methylpentanoate forming, encoded by k141_1020_3.